One subsystem of AGORA2 Escherichia coli KTE5, a genome-scale metabolic model of Escherichia coli KTE5, version 2.01: 20 reactions and 31 genes.

1. L-aspartate oxidase, EC 1.4.3.16
   L-aspartate + H2O + O2 => Hydrogen peroxide + Ammonium + Oxaloacetate  (cytosol)
   Genes: WP_001094478.1 or WCE_RS11675

2. L-aspartate oxidase, EC 1.4.3.16
   L-aspartate + Fumarate => H+ + Iminoaspartate + Succinate  (cytosol)

3. quinolinate synthase, EC 4.1.99.-
   Dihydroxyacetone phosphate + Iminoaspartate => 2 H2O + phosphate + quinolinate(2-)  (cytosol)
   Genes: 1169326.3.535.peg

4. Nicotinate-Nucleotide Diphosphorylase (Carboxylating), EC 2.4.2.19
   2 H+ + 5-Phospho-alpha-D-ribose 1-diphosphate + quinolinate(2-) => CO2 + Nicotinate D-ribonucleotide + Diphosphate  (cytosol)
   Genes: 1169326.3.5156.peg

5. Nicotinate-Nucleotide Adenylyltransferase, EC 2.7.7.1, 2.7.7.18
   ATP + H+ + Nicotinate D-ribonucleotide => Deamino-NAD+ + Diphosphate  (cytosol)
   Genes: 1169326.3.441_4.peg

6. NAD synthase (nh3), EC 6.3.1.5, 6.3.5.1
   ATP + Deamino-NAD+ + Ammonium => AMP + H+ + NAD+ + Diphosphate  (cytosol)
   Genes: 1169326.3.1768.peg

7. NAD Synthase (Glutamine-Hydrolysing), EC 6.3.5.1
   ATP + Deamino-NAD+ + L-glutamine + H2O => AMP + L-glutamate + H+ + NAD+ + Diphosphate  (cytosol)
   Genes: WP_000970064.1

8. Nicotinate-nucleotide dimethylbenzimidazole phosphoribosyltransferase, EC 2.4.2.21
   5,6-Dimethylbenzimidazole + Nicotinate D-ribonucleotide => N1-(5-Phospho-alpha-D-ribosyl)-5,6-dimethylbenzimidazole + H+ + Nicotinate  (cytosol)
   Genes: WP_001193830.1 or WCE_RS14910

9. NAPRTase, EC 2.4.2.11
   H+ + Nicotinate + 5-Phospho-alpha-D-ribose 1-diphosphate => Nicotinate D-ribonucleotide + Diphosphate  (cytosol)
   Genes: WP_001298298.1 or WCE_RS21215

10. Nicotinate D-Ribonucleotide Phosphohydrolase, EC 3.1.3.-, 3.1.3.5
   H2O + Nicotinate D-ribonucleotide => Nicotinate D-ribonucleoside + phosphate  (cytosol)
   Genes: WCE_RS04075 or WCE_RS23450 or WCE_RS04090 or WCE_RS04085

11. nucleotide phosphatase, EC 2.4.2.1
   H+ + Nicotinate + alpha-D-Ribose 1-phosphate <=> Nicotinate D-ribonucleoside + phosphate  (cytosol)
   Genes: WCE_RS01110 or (WP_000283878.1 or WP_000224877.1)

12. L-aspartate oxidase, EC 1.4.3.16
   L-aspartate + O2 => Hydrogen peroxide + H+ + Iminoaspartate  (cytosol)
   Genes: 1169326.3.2773.peg

13. NAD Kinase, EC 2.7.1.23
   ATP + NAD+ => ADP + H+ + NADP+  (cytosol)
   Genes: WCE_RS11460

14. NAD kinase (dTTP), EC 2.7.1.23
   dTTP + NAD+ => dTDP + H+ + NADP+  (cytosol)
   Genes: WCE_RS11460

15. NADP phosphatase, EC 3.1.3.-, 3.1.3.1, 3.1.3.2
   H2O + NADP+ => NAD+ + phosphate  (cytosol)
   Genes: WP_001298457.1

16. nicotinamide-nucleotide adenylyltransferase, EC 2.7.7.1, 2.7.7.18
   ATP + H+ + NMN => NAD+ + Diphosphate  (cytosol)
   Genes: (WCE_RS03455 or WCE_RS01080) or WCE_RS22560

17. NMN phosphatase, EC 3.1.3.2
   ADP + H+ + NMN => ATP + N-Ribosylnicotinamide  (cytosol)
   Genes: (WCE_RS01080 or WCE_RS03455) or WCE_RS00910

18. Purine-Nucleoside Phosphorylase, EC 2.4.2.-, 2.4.2.1
   phosphate + N-Ribosylnicotinamide <=> H+ + Nicotinamide + alpha-D-Ribose 1-phosphate  (cytosol)
   Genes: WCE_RS01110 or (WP_000283878.1 or WP_000224877.1)

19. nicotinamidase, EC 3.5.1.19
   H2O + Nicotinamide => Nicotinate + Ammonium  (cytosol)
   Genes: WCE_RS16270

20. NAD(P) transhydrogenase (B-specific), EC 1.6.1.1
   NAD+ + NADPH <=> NADH + NADP+  (cytosol)
   Genes: (WCE_RS03960 or WP_001120810.1) or WCE_RS17070 or (WCE_RS17075 or WP_000014036.1)

Subsystem: NAD metabolism